# Cardiolipin Biosynthesis CL(i-14:0/i-16:0/a-17:0/19:0) (PW603667)

Organism: Bos taurus
Category: Metabolic
Propagated by homology from PW464145

## Summary
Cardiolipin (CL) is an important component of the inner mitochondrial membrane where it constitutes about 20% of the total lipid composition. It is essential for the optimal function of numerous enzymes that are involved in mitochondrial energy metabolism (Wikipedia). Cardiolipin biosynthesis occurs mainly in the mitochondria, but there also exists an alternative synthesis route for CDP-diacylglycerol that takes place in the endoplasmic reticulum. This second route may supplement this pathway. All membrane-localized enzymes are coloured dark green in the image. First, dihydroxyacetone phosphate (or glycerone phosphate) from glycolysis is used by the cytosolic enzyme glycerol-3-phosphate dehydrogenase [NAD(+)] to synthesize sn-glycerol 3-phosphate. Second, the mitochondrial outer membrane enzyme glycerol-3-phosphate acyltransferase esterifies an acyl-group to the sn-1 position of sn-glycerol 3-phosphate to form 1-acyl-sn-glycerol 3-phosphate (lysophosphatidic acid or LPA). Third, the enzyme 1-acyl-sn-glycerol-3-phosphate acyltransferase converts LPA into phosphatidic acid (PA or 1,2-diacyl-sn-glycerol 3-phosphate) by esterifying an acyl-group to the sn-2 position of the glycerol backbone. PA is then transferred to the inner mitochondrial membrane to continue cardiolipin synthesis. Fourth, magnesium-dependent phosphatidate cytidylyltransferase catalyzes the conversion of PA into CDP-diacylglycerol. Fifth, CDP-diacylglycerol--glycerol-3-phosphate 3-phosphatidyltransferase synthesizes phosphatidylglycerophosphate (PGP). Sixth, phosphatidylglycerophosphatase and protein-tyrosine phosphatase dephosphorylates PGP to form phosphatidylglycerol (PG). Last, cardiolipin synthase catalyzes the synthesis of cardiolipin by transferring a phosphatidyl group from a second CDP-diacylglycerol to PG. It requires a divalent metal cation cofactor.

## Reactions among these elements
1. Dihydroxyacetone phosphate + NADH => Glycerol 3-phosphate + NAD; catalyst: Glycerol-3-phosphate dehydrogenase [NAD(+)], cytoplasmic (GPD1)
2. Isotetradecanoyl-CoA + Glycerol 3-phosphate => Coenzyme A + LysoPA(i-14:0/0:0); catalyst: Glycerol-3-phosphate acyltransferase
3. LysoPA(i-14:0/0:0) + Isohexadecanoyl-CoA => PA(i-14:0/i-16:0) + Coenzyme A; catalyst: 1-Acyl-sn-glycerol-3-phosphate acyltransferase epsilon
4. Cytidine triphosphate + PA(i-14:0/i-16:0) => Pyrophosphate + CDP-DG(i-14:0/i-16:0); catalyst: Phosphatidate cytidylyltransferase 2
5. CDP-DG(i-14:0/i-16:0) + Glycerol 3-phosphate => PGP(i-14:0/i-16:0) + Cytidine monophosphate; catalyst: CDP-diacylglycerol--glycerol-3-phosphate 3-phosphatidyltransferase, mitochondrial

## Proteins
Glycerol-3-phosphate dehydrogenase [NAD(+)], cytoplasmic (GPD1, Q5EA88); Glycerol-3-phosphate dehydrogenase [NAD(+)], cytoplasmic (GPD1, Q2HJE6); Phosphatidate cytidylyltransferase 2 (CDS2, A0JNC1); CDP-diacylglycerol--glycerol-3-phosphate 3-phosphatidyltransferase, mitochondrial (PGS1, Q2KJ28); Glycerol-3-phosphate acyltransferase; 1-Acyl-sn-glycerol-3-phosphate acyltransferase epsilon; Phosphatidylglycerophosphatase and protein-tyrosine phosphatase 1; Cardiolipin synthase

## Genes in the diagram
GPAM, AGPAT4, PTPMT1, CRLS1

## Metabolites
CDP-DG(i-14:0/i-16:0); Coenzyme A; Cytidine monophosphate; Cytidine triphosphate; Dihydroxyacetone phosphate; Glycerol 3-phosphate; Hydrogen Ion; Isohexadecanoyl-CoA; Isotetradecanoyl-CoA; LysoPA(i-14:0/0:0); NAD; NADH; PA(i-14:0/i-16:0); PG(16:0/16:0); PGP(i-14:0/i-16:0); Phosphate; Pyrophosphate; Water